Pathway: Metabolic pathways - Salmonella enterica subsp. enterica serovar Typhi P-stx-12 (part 2 of 10)
KEGG pathway sex01100
Organism: Salmonella enterica subsp. enterica serovar Typhi P-stx-12 (Prokaryotes > Bacteria > Enterobacteria > Salmonella)
Genes are placed on KEGG's reference pathway by orthology. The organism may not use every step.
Only part of this genome's gene assignments is listed here.

Pentose phosphate pathway (Pentose phosphate cycle) (module M00004, complete in this genome):
(10) alpha-D-Glucose 6-phosphate <=> beta-D-Glucose 6-phosphate (R02739, EC 5.1.3.15, 5.3.1.9). Catalysed by glucose-6-phosphate 1-epimerase: STBHUCCB_12540; glucose-6-phosphate isomerase: STBHUCCB_43660.

Valine/isoleucine biosynthesis, pyruvate => valine / 2-oxobutanoate => isoleucine (module M00019, complete in this genome):
(1) Pyruvate <=> (S)-2-Acetolactate. (S)-2-Acetolactate + CO2 <=> 2 Pyruvate (R00226, EC 2.2.1.6). Catalysed by acetolactate synthase I/II/III large subunit: STBHUCCB_1350, STBHUCCB_35820, STBHUCCB_39220; acetolactate synthase I/III small subunit: STBHUCCB_1360, STBHUCCB_39230; acetolactate synthase II small subunit: STBHUCCB_35810.
(2) (S)-2-Acetolactate <=> 3-Hydroxy-3-methyl-2-oxobutanoic acid (R05071, EC 1.1.1.86). Catalysed by ketol-acid reductoisomerase: STBHUCCB_35740.
(3) 3-Hydroxy-3-methyl-2-oxobutanoic acid => (R)-2,3-Dihydroxy-3-methylbutanoate. (R)-2,3-Dihydroxy-3-methylbutanoate + NADP+ <=> 3-Hydroxy-3-methyl-2-oxobutanoic acid + NADPH + H+ (R04440, EC 1.1.1.86). Catalysed by ketol-acid reductoisomerase: STBHUCCB_35740.
* Alternative to steps 2-3: (S)-2-Acetolactate => (R)-2,3-Dihydroxy-3-methylbutanoate. (R)-2,3-Dihydroxy-3-methylbutanoate + NADP+ <=> (S)-2-Acetolactate + NADPH + H+ (R04439, EC 1.1.1.86). Catalysed by ketol-acid reductoisomerase: STBHUCCB_35740.
(4) (R)-2,3-Dihydroxy-3-methylbutanoate <=> 3-Methyl-2-oxobutanoic acid. (R)-2,3-Dihydroxy-3-methylbutanoate <=> 3-Methyl-2-oxobutanoic acid + H2O (R04441, EC 4.2.1.9). Catalysed by dihydroxy-acid dehydratase: STBHUCCB_35790.
(5) 3-Methyl-2-oxobutanoic acid <=> L-Valine. L-Valine + 2-Oxoglutarate <=> 3-Methyl-2-oxobutanoic acid + L-Glutamate (R01214, EC 2.6.1.42). Catalysed by branched-chain amino acid aminotransferase: STBHUCCB_35800.
(6) New starting compound: 2-Oxobutanoate <=> (S)-2-Aceto-2-hydroxybutanoate. Pyruvate + 2-Oxobutanoate <=> (S)-2-Aceto-2-hydroxybutanoate + CO2 (R08648, EC 2.2.1.6). Catalysed by acetolactate synthase I/II/III large subunit: STBHUCCB_1350, STBHUCCB_35820, STBHUCCB_39220; acetolactate synthase I/III small subunit: STBHUCCB_1360, STBHUCCB_39230; acetolactate synthase II small subunit: STBHUCCB_35810.
(7) (S)-2-Aceto-2-hydroxybutanoate <=> (R)-3-Hydroxy-3-methyl-2-oxopentanoate (R05069, EC 1.1.1.86). Catalysed by ketol-acid reductoisomerase: STBHUCCB_35740.
(8) (R)-3-Hydroxy-3-methyl-2-oxopentanoate => (R)-2,3-Dihydroxy-3-methylpentanoate. (R)-2,3-Dihydroxy-3-methylpentanoate + NADP+ <=> (R)-3-Hydroxy-3-methyl-2-oxopentanoate + NADPH + H+ (R05068, EC 1.1.1.86). Catalysed by ketol-acid reductoisomerase: STBHUCCB_35740.
(9) (R)-2,3-Dihydroxy-3-methylpentanoate <=> (S)-3-Methyl-2-oxopentanoic acid. (R)-2,3-Dihydroxy-3-methylpentanoate <=> (S)-3-Methyl-2-oxopentanoic acid + H2O (R05070, EC 4.2.1.9). Catalysed by dihydroxy-acid dehydratase: STBHUCCB_35790.
(10) (S)-3-Methyl-2-oxopentanoic acid <=> L-Isoleucine. L-Isoleucine + 2-Oxoglutarate <=> (S)-3-Methyl-2-oxopentanoic acid + L-Glutamate (R02199, EC 2.6.1.42). Catalysed by branched-chain amino acid aminotransferase: STBHUCCB_35800.

Heme biosynthesis, plants and bacteria, glutamate => heme (module M00121, complete in this genome):
(1) L-Glutamate <=> L-Glutamyl-tRNA(Glu). tRNA(Glu) + L-Glutamate + ATP <=> L-Glutamyl-tRNA(Glu) + Diphosphate + AMP (R05578, EC 6.1.1.17). Catalysed by glutamyl-tRNA synthetase: STBHUCCB_4760.
(2) L-Glutamyl-tRNA(Glu) <=> (S)-4-Amino-5-oxopentanoate. L-Glutamyl-tRNA(Glu) + NADPH + H+ <=> (S)-4-Amino-5-oxopentanoate + tRNA(Glu) + NADP+ (R04109, EC 1.2.1.70). Catalysed by glutamyl-tRNA reductase: STBHUCCB_11840.
(3) (S)-4-Amino-5-oxopentanoate <=> 5-Aminolevulinate. 5-Aminolevulinate <=> (S)-4-Amino-5-oxopentanoate (R02272, EC 5.4.3.8). Catalysed by glutamate-1-semialdehyde 2,1-aminomutase: STBHUCCB_2240.
(4) 5-Aminolevulinate <=> Porphobilinogen. 2 5-Aminolevulinate <=> Porphobilinogen + 2 H2O (R00036, EC 4.2.1.24). Catalysed by porphobilinogen synthase: STBHUCCB_26410.
(5) Porphobilinogen <=> Hydroxymethylbilane. 4 Porphobilinogen + H2O <=> Hydroxymethylbilane + 4 Ammonia (R00084, EC 2.5.1.61). Catalysed by hydroxymethylbilane synthase: STBHUCCB_35470.
(6) Hydroxymethylbilane <=> Uroporphyrinogen III. Hydroxymethylbilane <=> Uroporphyrinogen III + H2O (R03165, EC 4.2.1.75). Catalysed by uroporphyrinogen-III synthase: STBHUCCB_35480.
(7) Uroporphyrinogen III <=> Coproporphyrinogen III. Uroporphyrinogen III <=> Coproporphyrinogen III + 4 CO2 (R03197, EC 4.1.1.37). Catalysed by uroporphyrinogen decarboxylase: STBHUCCB_36430.
(8) Coproporphyrinogen III <=> Protoporphyrinogen IX. Coproporphyrinogen III + Oxygen <=> Protoporphyrinogen IX + 2 CO2 + 2 H2O (R03220, EC 1.3.3.3). Catalysed by coproporphyrinogen III oxidase: STBHUCCB_4420. Alternatively: Coproporphyrinogen III + 2 S-Adenosyl-L-methionine <=> Protoporphyrinogen IX + 2 CO2 + 2 L-Methionine + 2 5'-Deoxyadenosine (R06895, EC 1.3.98.3). Catalysed by oxygen-independent coproporphyrinogen III oxidase: STBHUCCB_38070.
(9) Protoporphyrinogen IX <=> Protoporphyrin. Protoporphyrinogen IX + 3 Quinone <=> Protoporphyrin + 3 Hydroquinone (R09489, EC 1.3.5.3). Catalysed by menaquinone-dependent protoporphyrinogen oxidase: STBHUCCB_34990.
(10) Protoporphyrin <=> Heme. Protoporphyrin + Fe2+ <=> Heme + 2 H+ (R00310, EC 4.98.1.1). Catalysed by protoporphyrin/coproporphyrin ferrochelatase: STBHUCCB_25080.

Histidine biosynthesis, PRPP => histidine (module M00026, complete in this genome):
(1) 5-Phospho-alpha-D-ribose 1-diphosphate <=> 1-(5-Phospho-D-ribosyl)-ATP. 1-(5-Phospho-D-ribosyl)-ATP + Diphosphate <=> ATP + 5-Phospho-alpha-D-ribose 1-diphosphate (R01071, EC 2.4.2.17). Catalysed by ATP phosphoribosyltransferase: STBHUCCB_8540.
(2) 1-(5-Phospho-D-ribosyl)-ATP <=> Phosphoribosyl-AMP. 1-(5-Phospho-D-ribosyl)-ATP + H2O <=> Phosphoribosyl-AMP + Diphosphate (R04035, EC 3.6.1.31). Catalysed by phosphoribosyl-AMP cyclohydrolase / phosphoribosyl-ATP pyrophosphohydrolase: STBHUCCB_8470.
(3) Phosphoribosyl-AMP <=> 5-(5-Phospho-D-ribosylaminoformimino)-1-(5-phosphoribosyl)-imidazole-4-carboxamide. Phosphoribosyl-AMP + H2O <=> 5-(5-Phospho-D-ribosylaminoformimino)-1-(5-phosphoribosyl)-imidazole-4-carboxamide (R04037, EC 3.5.4.19). Catalysed by phosphoribosyl-AMP cyclohydrolase / phosphoribosyl-ATP pyrophosphohydrolase: STBHUCCB_8470.
(4) 5-(5-Phospho-D-ribosylaminoformimino)-1-(5-phosphoribosyl)-imidazole-4-carboxamide <=> N-(5'-Phospho-D-1'-ribulosylformimino)-5-amino-1-(5''-phospho-D-ribosyl)-4-imidazolecarboxamide (R04640, EC 5.3.1.16). Catalysed by phosphoribosylformimino-5-aminoimidazole carboxamide ribotide isomerase: STBHUCCB_8490.
(5) N-(5'-Phospho-D-1'-ribulosylformimino)-5-amino-1-(5''-phospho-D-ribosyl)-4-imidazolecarboxamide <=> D-erythro-1-(Imidazol-4-yl)glycerol 3-phosphate. N-(5'-Phospho-D-1'-ribulosylformimino)-5-amino-1-(5''-phospho-D-ribosyl)-4-imidazolecarboxamide + L-Glutamine <=> D-erythro-1-(Imidazol-4-yl)glycerol 3-phosphate + 1-(5'-Phosphoribosyl)-5-amino-4-imidazolecarboxamide + L-Glutamate (R04558, EC 4.3.2.10). Catalysed by imidazole glycerol-phosphate synthase subunit HisF: STBHUCCB_8480; imidazole glycerol-phosphate synthase subunit HisH: STBHUCCB_8500.
(6) D-erythro-1-(Imidazol-4-yl)glycerol 3-phosphate <=> 3-(Imidazol-4-yl)-2-oxopropyl phosphate. D-erythro-1-(Imidazol-4-yl)glycerol 3-phosphate <=> 3-(Imidazol-4-yl)-2-oxopropyl phosphate + H2O (R03457, EC 4.2.1.19). Catalysed by imidazoleglycerol-phosphate dehydratase / histidinol-phosphatase: STBHUCCB_8510.
(7) 3-(Imidazol-4-yl)-2-oxopropyl phosphate <=> L-Histidinol phosphate. L-Histidinol phosphate + 2-Oxoglutarate <=> 3-(Imidazol-4-yl)-2-oxopropyl phosphate + L-Glutamate (R03243, EC 2.6.1.9). Catalysed by histidinol-phosphate aminotransferase: STBHUCCB_8520.
(8) L-Histidinol phosphate <=> L-Histidinol. L-Histidinol phosphate + H2O <=> L-Histidinol + Orthophosphate (R03013, EC 3.1.3.15). Catalysed by imidazoleglycerol-phosphate dehydratase / histidinol-phosphatase: STBHUCCB_8510.
(9) L-Histidinol <=> L-Histidinal. L-Histidinol + NAD+ <=> L-Histidinal + NADH + H+ (R03012, EC 1.1.1.23). Catalysed by histidinol dehydrogenase: STBHUCCB_8530.
(10) L-Histidinal <=> L-Histidine. L-Histidinal + H2O + NAD+ <=> L-Histidine + NADH + H+ (R01163, EC 1.1.1.23). Catalysed by histidinol dehydrogenase: STBHUCCB_8530.

KDO2-lipid A biosynthesis, Raetz pathway, LpxL-LpxM type (module M00060, complete in this genome):
(1) UDP-N-acetyl-alpha-D-glucosamine <=> UDP-3-O-(3-hydroxytetradecanoyl)-N-acetylglucosamine. (3R)-3-Hydroxytetradecanoyl-[acyl-carrier protein] + UDP-N-acetyl-alpha-D-glucosamine <=> Acyl-carrier protein + UDP-3-O-(3-hydroxytetradecanoyl)-N-acetylglucosamine (R04567, EC 2.3.1.129). Catalysed by UDP-N-acetylglucosamine acyltransferase: STBHUCCB_2500.
(2) UDP-3-O-(3-hydroxytetradecanoyl)-N-acetylglucosamine <=> UDP-3-O-(3-hydroxytetradecanoyl)-D-glucosamine. UDP-3-O-(3-hydroxytetradecanoyl)-N-acetylglucosamine + H2O <=> UDP-3-O-(3-hydroxytetradecanoyl)-D-glucosamine + Acetate (R04587, EC 3.5.1.108). Catalysed by UDP-3-O-[3-hydroxymyristoyl] N-acetylglucosamine deacetylase: STBHUCCB_1540.
(3) UDP-3-O-(3-hydroxytetradecanoyl)-D-glucosamine <=> UDP-2,3-bis(3-hydroxytetradecanoyl)glucosamine. UDP-3-O-(3-hydroxytetradecanoyl)-D-glucosamine + (3R)-3-Hydroxytetradecanoyl-[acyl-carrier protein] <=> UDP-2,3-bis(3-hydroxytetradecanoyl)glucosamine + Acyl-carrier protein (R04550, EC 2.3.1.191). Catalysed by UDP-3-O-[3-hydroxymyristoyl] glucosamine N-acyltransferase: STBHUCCB_2480.
(4) UDP-2,3-bis(3-hydroxytetradecanoyl)glucosamine <=> Lipid X. UDP-2,3-bis(3-hydroxytetradecanoyl)glucosamine + H2O <=> UMP + Lipid X (R04549, EC 3.6.1.54). Catalysed by UDP-2,3-diacylglucosamine hydrolase: STBHUCCB_24600.
(5) UDP-2,3-bis(3-hydroxytetradecanoyl)glucosamine + Lipid X <=> Lipid A disaccharide. UDP-2,3-bis(3-hydroxytetradecanoyl)glucosamine + Lipid X <=> UDP + Lipid A disaccharide (R04606, EC 2.4.1.182). Catalysed by lipid-A-disaccharide synthase: STBHUCCB_2510.
(6) Lipid A disaccharide <=> 2,3,2'3'-Tetrakis(3-hydroxytetradecanoyl)-D-glucosaminyl-1,6-beta-D-glucosamine 1,4'-bisphosphate. ATP + Lipid A disaccharide <=> ADP + 2,3,2'3'-Tetrakis(3-hydroxytetradecanoyl)-D-glucosaminyl-1,6-beta-D-glucosamine 1,4'-bisphosphate (R04657, EC 2.7.1.130). Catalysed by tetraacyldisaccharide 4'-kinase: STBHUCCB_20660.
(7) 2,3,2'3'-Tetrakis(3-hydroxytetradecanoyl)-D-glucosaminyl-1,6-beta-D-glucosamine 1,4'-bisphosphate <=> 3-Deoxy-D-manno-octulosonyl-lipid IV(A). 2,3,2'3'-Tetrakis(3-hydroxytetradecanoyl)-D-glucosaminyl-1,6-beta-D-glucosamine 1,4'-bisphosphate + CMP-3-deoxy-D-manno-octulosonate <=> 3-Deoxy-D-manno-octulosonyl-lipid IV(A) + CMP (R04658, EC 2.4.99.12). Catalysed by 3-deoxy-D-manno-octulosonic-acid transferase: STBHUCCB_40040.
(8) 3-Deoxy-D-manno-octulosonyl-lipid IV(A) <=> KDO2-lipid IVA. 3-Deoxy-D-manno-octulosonyl-lipid IV(A) + CMP-3-deoxy-D-manno-octulosonate <=> KDO2-lipid IVA + CMP (R05074, EC 2.4.99.13). Catalysed by 3-deoxy-D-manno-octulosonic-acid transferase: STBHUCCB_40040.
(9) KDO2-lipid IVA <=> Lauroyl-KDO2-lipid IV(A). Dodecanoyl-[acyl-carrier protein] + KDO2-lipid IVA <=> Lauroyl-KDO2-lipid IV(A) + Acyl-carrier protein (R05146, EC 2.3.1.241). Catalysed by Kdo2-lipid IVA lauroyltransferase/acyltransferase: STBHUCCB_18750.
(10) Lauroyl-KDO2-lipid IV(A) <=> KDO2-lipid A. Tetradecanoyl-[acp] + Lauroyl-KDO2-lipid IV(A) <=> KDO2-lipid A + Acyl-carrier protein (R05075, EC 2.3.1.243). Catalysed by lauroyl-Kdo2-lipid IVA myristoyltransferase: STBHUCCB_10590.

Glycolysis (Embden-Meyerhof pathway), glucose => pyruvate (module M00001, complete in this genome):
(1) alpha-D-Glucose <=> alpha-D-Glucose 6-phosphate. ATP + alpha-D-Glucose <=> ADP + alpha-D-Glucose 6-phosphate (R01786, EC 2.7.1.2). Catalysed by glucokinase: STBHUCCB_4870.
(2) alpha-D-Glucose 6-phosphate <=> D-Fructose 6-phosphate. Reaction R13199 (STBHUCCB_43660), as in step 9 of module M00004.
(3) D-Fructose 6-phosphate <=> D-Fructose 1,6-bisphosphate. ATP + D-Fructose 6-phosphate <=> ADP + D-Fructose 1,6-bisphosphate (R00756, EC 2.7.1.11). Catalysed by 6-phosphofructokinase 1: STBHUCCB_37400; 6-phosphofructokinase 2: STBHUCCB_12950.
(4) D-Fructose 1,6-bisphosphate <=> Glycerone phosphate + D-Glyceraldehyde 3-phosphate (R01068, EC 4.1.2.13). Catalysed by fructose-bisphosphate aldolase, class II: STBHUCCB_31510; fructose-bisphosphate aldolase, class I: STBHUCCB_7630.
(5) Glycerone phosphate <=> D-Glyceraldehyde 3-phosphate. D-Glyceraldehyde 3-phosphate <=> Glycerone phosphate (R01015, EC 5.3.1.1). Catalysed by triosephosphate isomerase (TIM): STBHUCCB_37190.
(6) D-Glyceraldehyde 3-phosphate <=> 3-Phospho-D-glyceroyl phosphate. D-Glyceraldehyde 3-phosphate + Orthophosphate + NAD+ <=> 3-Phospho-D-glyceroyl phosphate + NADH + H+ (R01061, EC 1.2.1.12). Catalysed by glyceraldehyde 3-phosphate dehydrogenase (phosphorylating): STBHUCCB_12560.
(7) 3-Phospho-D-glyceroyl phosphate <=> 3-Phospho-D-glycerate. ATP + 3-Phospho-D-glycerate <=> ADP + 3-Phospho-D-glyceroyl phosphate (R01512, EC 2.7.2.3). Catalysed by phosphoglycerate kinase: STBHUCCB_31520.
(8) 3-Phospho-D-glycerate <=> 2-Phospho-D-glycerate. 2-Phospho-D-glycerate <=> 3-Phospho-D-glycerate (R01518, EC 5.4.2.11, 5.4.2.12). Catalysed by 2,3-bisphosphoglycerate-dependent phosphoglycerate mutase: STBHUCCB_22410; 2,3-bisphosphoglycerate-independent phosphoglycerate mutase: STBHUCCB_40260; 2,3-bisphosphoglycerate-dependent phosphoglycerate mutase: STBHUCCB_48800.
(9) 2-Phospho-D-glycerate <=> Phosphoenolpyruvate. 2-Phospho-D-glycerate <=> Phosphoenolpyruvate + H2O (R00658, EC 4.2.1.11). Catalysed by enolase 1/2/3: STBHUCCB_30060.
(10) Phosphoenolpyruvate <=> Pyruvate. ATP + Pyruvate <=> ADP + Phosphoenolpyruvate (R00200, EC 2.7.1.40). Catalysed by pyruvate kinase: STBHUCCB_10600, STBHUCCB_13370.

Lysine biosynthesis, succinyl-DAP pathway, aspartate => lysine (module M00016, complete in this genome):
(1) L-Aspartate <=> 4-Phospho-L-aspartate. ATP + L-Aspartate <=> ADP + 4-Phospho-L-aspartate (R00480, EC 2.7.2.4). Catalysed by aspartate kinase: STBHUCCB_43650; bifunctional aspartokinase / homoserine dehydrogenase 1: STBHUCCB_10; bifunctional aspartokinase / homoserine dehydrogenase 2: STBHUCCB_36960.
(2) 4-Phospho-L-aspartate <=> L-Aspartate 4-semialdehyde. L-Aspartate 4-semialdehyde + Orthophosphate + NADP+ <=> 4-Phospho-L-aspartate + NADPH + H+ (R02291, EC 1.2.1.11). Catalysed by aspartate-semialdehyde dehydrogenase: STBHUCCB_42120.
(3) L-Aspartate 4-semialdehyde <=> (2S,4S)-4-Hydroxy-2,3,4,5-tetrahydrodipicolinate. L-Aspartate 4-semialdehyde + Pyruvate <=> (2S,4S)-4-Hydroxy-2,3,4,5-tetrahydrodipicolinate + H2O (R10147, EC 4.3.3.7). Catalysed by 4-hydroxy-tetrahydrodipicolinate synthase: STBHUCCB_4050.
(4) (2S,4S)-4-Hydroxy-2,3,4,5-tetrahydrodipicolinate <=> 2,3,4,5-Tetrahydrodipicolinate. 2,3,4,5-Tetrahydrodipicolinate + NAD+ + H2O <=> (2S,4S)-4-Hydroxy-2,3,4,5-tetrahydrodipicolinate + NADH + H+ (R04198, EC 1.17.1.8). Catalysed by 4-hydroxy-tetrahydrodipicolinate reductase: STBHUCCB_750. Alternatively: 2,3,4,5-Tetrahydrodipicolinate + NADP+ + H2O <=> (2S,4S)-4-Hydroxy-2,3,4,5-tetrahydrodipicolinate + NADPH + H+ (R04199, EC 1.17.1.8). Catalysed by 4-hydroxy-tetrahydrodipicolinate reductase: STBHUCCB_750.
(5) 2,3,4,5-Tetrahydrodipicolinate <=> N-Succinyl-2-L-amino-6-oxoheptanedioate. Succinyl-CoA + 2,3,4,5-Tetrahydrodipicolinate + H2O <=> CoA + N-Succinyl-2-L-amino-6-oxoheptanedioate (R04365, EC 2.3.1.117). Catalysed by 2,3,4,5-tetrahydropyridine-2,6-dicarboxylate N-succinyltransferase: STBHUCCB_2350.
(6) N-Succinyl-2-L-amino-6-oxoheptanedioate <=> N-Succinyl-LL-2,6-diaminoheptanedioate. N-Succinyl-LL-2,6-diaminoheptanedioate + 2-Oxoglutarate <=> N-Succinyl-2-L-amino-6-oxoheptanedioate + L-Glutamate (R04475, EC 2.6.1.17). Catalysed by acetylornithine/N-succinyldiaminopimelate aminotransferase: STBHUCCB_42710.
(7) N-Succinyl-LL-2,6-diaminoheptanedioate <=> LL-2,6-Diaminoheptanedioate. N-Succinyl-LL-2,6-diaminoheptanedioate + H2O <=> Succinate + LL-2,6-Diaminoheptanedioate (R02734, EC 3.5.1.18). Catalysed by succinyl-diaminopimelate desuccinylase: STBHUCCB_4110.
(8) LL-2,6-Diaminoheptanedioate <=> meso-2,6-Diaminoheptanedioate (R02735, EC 5.1.1.7). Catalysed by diaminopimelate epimerase: STBHUCCB_35390.
(9) meso-2,6-Diaminoheptanedioate <=> L-Lysine. meso-2,6-Diaminoheptanedioate <=> L-Lysine + CO2 (R00451, EC 4.1.1.20). Catalysed by diaminopimelate decarboxylase: STBHUCCB_30810.

Methionine biosynthesis, aspartate => homoserine => methionine (module M00017, complete in this genome):
(1) L-Aspartate <=> 4-Phospho-L-aspartate. Reaction R00480 (STBHUCCB_43650, STBHUCCB_10, STBHUCCB_36960), as in step 1 of module M00016.
(2) 4-Phospho-L-aspartate <=> L-Aspartate 4-semialdehyde. Reaction R02291 (STBHUCCB_42120), as in step 2 of module M00016.
(3) L-Aspartate 4-semialdehyde <=> L-Homoserine. L-Homoserine + NAD+ <=> L-Aspartate 4-semialdehyde + NADH + H+ (R01773, EC 1.1.1.3). Catalysed by bifunctional aspartokinase / homoserine dehydrogenase 1: STBHUCCB_10; bifunctional aspartokinase / homoserine dehydrogenase 2: STBHUCCB_36960. Alternatively: L-Homoserine + NADP+ <=> L-Aspartate 4-semialdehyde + NADPH + H+ (R01775, EC 1.1.1.3). Catalysed by bifunctional aspartokinase / homoserine dehydrogenase 1: STBHUCCB_10; bifunctional aspartokinase / homoserine dehydrogenase 2: STBHUCCB_36960.
(4) L-Homoserine <=> O-Succinyl-L-homoserine. Succinyl-CoA + L-Homoserine <=> CoA + O-Succinyl-L-homoserine (R01777, EC 2.3.1.46). Catalysed by homoserine O-succinyltransferase/O-acetyltransferase: STBHUCCB_43470.
(5) O-Succinyl-L-homoserine <=> L-Cystathionine. O-Succinyl-L-homoserine + L-Cysteine <=> L-Cystathionine + Succinate (R03260, EC 2.5.1.48). Catalysed by cystathionine gamma-synthase: STBHUCCB_36970.
(6) From the product of step 3: L-Homoserine <=> O-Phospho-L-homoserine. ATP + L-Homoserine <=> ADP + O-Phospho-L-homoserine (R01771, EC 2.7.1.39). Catalysed by homoserine kinase: STBHUCCB_20.
(7) O-Phospho-L-homoserine <=> L-Cystathionine. Reaction R13363.
(8) L-Cystathionine <=> L-Homocysteine. L-Cystathionine + H2O <=> L-Homocysteine + Ammonia + Pyruvate (R01286, EC 4.4.1.13). Catalysed by cysteine-S-conjugate beta-lyase: STBHUCCB_32520; cysteine-S-conjugate beta-lyase: STBHUCCB_15640.
(9) L-Homocysteine <=> L-Methionine. 5-Methyltetrahydrofolate + L-Homocysteine <=> Tetrahydrofolate + L-Methionine (R00946, EC 2.1.1.13). Catalysed by 5-methyltetrahydrofolate--homocysteine methyltransferase: STBHUCCB_43530. Alternatively: 5-Methyltetrahydropteroyltri-L-glutamate + L-Homocysteine <=> Tetrahydropteroyltri-L-glutamate + L-Methionine (R04405, EC 2.1.1.14). Catalysed by 5-methyltetrahydropteroyltriglutamate--homocysteine methyltransferase: STBHUCCB_35220.

Cobalamin biosynthesis, cobyrinate a,c-diamide => cobalamin (module M00122, complete in this genome):
(1) Cob(II)yrinate a,c diamide <=> Adenosyl cobyrinate a,c diamide. 2 ATP + 2 Cob(II)yrinate a,c diamide + [Reduced NADPH---hemoprotein reductase] <=> 2 Triphosphate + 2 Adenosyl cobyrinate a,c diamide + [Oxidized NADPH---hemoprotein reductase] (R12184, EC 2.5.1.17). Catalysed by cob(I)alamin adenosyltransferase: STBHUCCB_17330.
(2) Adenosyl cobyrinate a,c diamide <=> Adenosyl cobyrinate hexaamide. Adenosyl cobyrinate a,c diamide + 4 L-Glutamine + 4 ATP + 4 H2O <=> Adenosyl cobyrinate hexaamide + 4 L-Glutamate + 4 Orthophosphate + 4 ADP (R05225, EC 6.3.5.10). Catalysed by adenosylcobyric acid synthase: STBHUCCB_9120.
(3) Adenosyl cobyrinate hexaamide <=> Adenosyl cobinamide. ATP + Adenosyl cobyrinate hexaamide + (R)-1-Aminopropan-2-ol <=> ADP + Orthophosphate + Adenosyl cobinamide (R07302, EC 6.3.1.10). Catalysed by adenosylcobinamide-phosphate synthase: STBHUCCB_8950.
(4) Adenosyl cobinamide <=> Adenosyl cobinamide phosphate. Adenosyl cobinamide + ATP <=> Adenosyl cobinamide phosphate + ADP (R05221, EC 2.7.1.156). Catalysed by adenosylcobinamide kinase / adenosylcobinamide-phosphate guanylyltransferase: STBHUCCB_9130. Alternatively: Adenosyl cobinamide + GTP <=> Adenosyl cobinamide phosphate + GDP (R06558, EC 2.7.1.156). Catalysed by adenosylcobinamide kinase / adenosylcobinamide-phosphate guanylyltransferase: STBHUCCB_9130.
* Alternative to steps 3-4: Adenosyl cobyrinate hexaamide <=> Adenosyl cobinamide phosphate. Adenosyl cobyrinate hexaamide + D-1-Aminopropan-2-ol O-phosphate + ATP <=> Adenosyl cobinamide phosphate + ADP + Orthophosphate (R06529, EC 6.3.1.10). Catalysed by adenosylcobinamide-phosphate synthase: STBHUCCB_8950.
(5) Adenosyl cobinamide phosphate <=> Adenosine-GDP-cobinamide. Adenosyl cobinamide phosphate + GTP <=> Adenosine-GDP-cobinamide + Diphosphate (R05222, EC 2.7.7.62). Catalysed by adenosylcobinamide kinase / adenosylcobinamide-phosphate guanylyltransferase: STBHUCCB_9130.
(6) New starting compound: Dimethylbenzimidazole <=> N1-(5-Phospho-alpha-D-ribosyl)-5,6-dimethylbenzimidazole. Nicotinate D-ribonucleotide + Dimethylbenzimidazole <=> Nicotinate + N1-(5-Phospho-alpha-D-ribosyl)-5,6-dimethylbenzimidazole + H+ (R04148, EC 2.4.2.21). Catalysed by nicotinate-nucleotide--dimethylbenzimidazole phosphoribosyltransferase: STBHUCCB_9150.
(7) N1-(5-Phospho-alpha-D-ribosyl)-5,6-dimethylbenzimidazole <=> alpha-Ribazole. N1-(5-Phospho-alpha-D-ribosyl)-5,6-dimethylbenzimidazole + H2O <=> alpha-Ribazole + Orthophosphate (R04594, EC 3.1.3.73). Catalysed by alpha-ribazole phosphatase: STBHUCCB_23510.
(8) Adenosine-GDP-cobinamide + alpha-Ribazole <=> Cobamide coenzyme. Cobamide coenzyme + GMP <=> Adenosine-GDP-cobinamide + alpha-Ribazole (R05223, EC 2.7.8.26). Catalysed by adenosylcobinamide-GDP ribazoletransferase: STBHUCCB_9140.

Pimeloyl-ACP biosynthesis, BioC-BioH pathway, malonyl-ACP => pimeloyl-ACP (module M00572, complete in this genome):
(1) Malonyl-[acyl-carrier protein] <=> Malonyl-[acp] methyl ester. S-Adenosyl-L-methionine + Malonyl-[acyl-carrier protein] <=> S-Adenosyl-L-homocysteine + Malonyl-[acp] methyl ester (R09543, EC 2.1.1.197). Catalysed by malonyl-CoA O-methyltransferase: STBHUCCB_22170.
(2) Malonyl-[acp] methyl ester <=> 3-Ketoglutaryl-[acp] methyl ester. Malonyl-[acp] methyl ester + Malonyl-[acyl-carrier protein] <=> 3-Ketoglutaryl-[acp] methyl ester + CO2 + Acyl-carrier protein (R10115, EC 2.3.1.179, 2.3.1.41). Catalysed by 3-oxoacyl-[acyl-carrier-protein] synthase I: STBHUCCB_5240; 3-oxoacyl-[acyl-carrier-protein] synthase II: STBHUCCB_18320.
(3) 3-Ketoglutaryl-[acp] methyl ester <=> 3-Hydroxyglutaryl-[acp] methyl ester. 3-Ketoglutaryl-[acp] methyl ester + NADPH + H+ <=> 3-Hydroxyglutaryl-[acp] methyl ester + NADP+ (R10116, EC 1.1.1.100). Catalysed by 3-oxoacyl-[acyl-carrier protein] reductase: STBHUCCB_18340.
(4) 3-Hydroxyglutaryl-[acp] methyl ester <=> Enoylglutaryl-[acp] methyl ester. 3-Hydroxyglutaryl-[acp] methyl ester <=> Enoylglutaryl-[acp] methyl ester + H2O (R10117, EC 4.2.1.59). Catalysed by 3-hydroxyacyl-[acyl-carrier-protein] dehydratase: STBHUCCB_2490.
(5) Enoylglutaryl-[acp] methyl ester <=> Glutaryl-[acp] methyl ester. Enoylglutaryl-[acp] methyl ester + NADPH + H+ <=> Glutaryl-[acp] methyl ester + NADP+ (R10118, EC 1.3.1.10). Catalysed by enoyl-[acyl-carrier protein] reductase I: STBHUCCB_17110.
(6) Glutaryl-[acp] methyl ester <=> 3-Ketopimeloyl-[acp] methyl ester. Glutaryl-[acp] methyl ester + Malonyl-[acyl-carrier protein] <=> 3-Ketopimeloyl-[acp] methyl ester + CO2 + Acyl-carrier protein (R10119, EC 2.3.1.179, 2.3.1.41). Catalysed by 3-oxoacyl-[acyl-carrier-protein] synthase I: STBHUCCB_5240; 3-oxoacyl-[acyl-carrier-protein] synthase II: STBHUCCB_18320.
(7) 3-Ketopimeloyl-[acp] methyl ester <=> 3-Hydroxypimeloyl-[acp] methyl ester. 3-Ketopimeloyl-[acp] methyl ester + NADPH + H+ <=> 3-Hydroxypimeloyl-[acp] methyl ester + NADP+ (R10120, EC 1.1.1.100). Catalysed by 3-oxoacyl-[acyl-carrier protein] reductase: STBHUCCB_18340.
(8) 3-Hydroxypimeloyl-[acp] methyl ester <=> Enoylpimeloyl-[acp] methyl ester. 3-Hydroxypimeloyl-[acp] methyl ester <=> Enoylpimeloyl-[acp] methyl ester + H2O (R10121, EC 4.2.1.59). Catalysed by 3-hydroxyacyl-[acyl-carrier-protein] dehydratase: STBHUCCB_2490.
(9) Enoylpimeloyl-[acp] methyl ester <=> Pimeloyl-[acyl-carrier protein] methyl ester. Enoylpimeloyl-[acp] methyl ester + NADPH + H+ <=> Pimeloyl-[acyl-carrier protein] methyl ester + NADP+ (R10122, EC 1.3.1.10). Catalysed by enoyl-[acyl-carrier protein] reductase I: STBHUCCB_17110.
(10) Pimeloyl-[acyl-carrier protein] methyl ester <=> Pimeloyl-[acyl-carrier protein]. Pimeloyl-[acyl-carrier protein] methyl ester + H2O <=> Pimeloyl-[acyl-carrier protein] + Methanol (R09725, EC 3.1.1.85). Catalysed by pimeloyl-[acyl-carrier protein] methyl ester esterase: STBHUCCB_42290.

Riboflavin biosynthesis, plants and bacteria, GTP => riboflavin/FMN/FAD (module M00125, complete in this genome):
(1) GTP <=> 2,5-Diamino-6-(5-phospho-D-ribosylamino)pyrimidin-4(3H)-one. GTP + 4 H2O <=> Formate + 2,5-Diamino-6-(5-phospho-D-ribosylamino)pyrimidin-4(3H)-one + 2 Orthophosphate (R00425, EC 3.5.4.25). Catalysed by GTP cyclohydrolase II: STBHUCCB_17230.
(2) 2,5-Diamino-6-(5-phospho-D-ribosylamino)pyrimidin-4(3H)-one <=> 5-Amino-6-(5'-phosphoribosylamino)uracil. 2,5-Diamino-6-(5-phospho-D-ribosylamino)pyrimidin-4(3H)-one + H2O <=> 5-Amino-6-(5'-phosphoribosylamino)uracil + Ammonia (R03459, EC 3.5.4.26). Catalysed by diaminohydroxyphosphoribosylaminopyrimidine deaminase / 5-amino-6-(5-phosphoribosylamino)uracil reductase: STBHUCCB_25870.
(3) 5-Amino-6-(5'-phosphoribosylamino)uracil <=> 5-Amino-6-(5'-phospho-D-ribitylamino)uracil. 5-Amino-6-(5'-phospho-D-ribitylamino)uracil + NADP+ <=> 5-Amino-6-(5'-phosphoribosylamino)uracil + NADPH + H+ (R03458, EC 1.1.1.193). Catalysed by diaminohydroxyphosphoribosylaminopyrimidine deaminase / 5-amino-6-(5-phosphoribosylamino)uracil reductase: STBHUCCB_25870.
(4) 5-Amino-6-(5'-phospho-D-ribitylamino)uracil <=> 5-Amino-6-(1-D-ribitylamino)uracil. 5-Amino-6-(5'-phospho-D-ribitylamino)uracil + H2O <=> 5-Amino-6-(1-D-ribitylamino)uracil + Orthophosphate (R07280, EC 3.1.3.104). Catalysed by FMN hydrolase / 5-amino-6-(5-phospho-D-ribitylamino)uracil phosphatase: STBHUCCB_21440; FMN hydrolase / 5-amino-6-(5-phospho-D-ribitylamino)uracil phosphatase: STBHUCCB_35360.
(5) New starting compound: D-Ribulose 5-phosphate <=> L-3,4-Dihydroxybutan-2-one 4-phosphate. D-Ribulose 5-phosphate <=> L-3,4-Dihydroxybutan-2-one 4-phosphate + Formate (R07281, EC 4.1.99.12). Catalysed by 3,4-dihydroxy 2-butanone 4-phosphate synthase: STBHUCCB_32930.
(6) 5-Amino-6-(1-D-ribitylamino)uracil + L-3,4-Dihydroxybutan-2-one 4-phosphate <=> 6,7-Dimethyl-8-(D-ribityl)lumazine. 5-Amino-6-(1-D-ribitylamino)uracil + L-3,4-Dihydroxybutan-2-one 4-phosphate <=> 6,7-Dimethyl-8-(D-ribityl)lumazine + 2 H2O + Orthophosphate (R04457, EC 2.5.1.78). Catalysed by 6,7-dimethyl-8-ribityllumazine synthase: STBHUCCB_25860.
(7) 6,7-Dimethyl-8-(D-ribityl)lumazine <=> Riboflavin. 2 6,7-Dimethyl-8-(D-ribityl)lumazine <=> Riboflavin + 5-Amino-6-(1-D-ribitylamino)uracil (R00066, EC 2.5.1.9). Catalysed by riboflavin synthase: STBHUCCB_13810.
(8) Riboflavin <=> FMN. ATP + Riboflavin <=> ADP + FMN (R00549, EC 2.7.1.26). Catalysed by riboflavin kinase / FMN adenylyltransferase: STBHUCCB_550.
(9) FMN <=> FAD. ATP + FMN <=> Diphosphate + FAD (R00161, EC 2.7.7.2). Catalysed by riboflavin kinase / FMN adenylyltransferase: STBHUCCB_550.

Menaquinone biosynthesis, chorismate (+ polyprenyl-PP) => menaquinol (module M00116, complete in this genome):
(1) Chorismate <=> Isochorismate (R01717, EC 5.4.4.2). Catalysed by isochorismate synthase: STBHUCCB_24070; menaquinone-specific isochorismate synthase: STBHUCCB_5940.
